mcadre_results (LewisLabUCSD/iCHO3K): Glycine, Serine, and Threonine Metabolism
Organism: Homo sapiens
26 reactions and 21 genes.

1. Aminoacetone:oxygen oxidoreductase(deaminating)(flavin-containing) (AACTOOR), EC 1.4.3.21, 1.4.3.4, 1.4.3.6
   Aminoacetone + H2O + O2 -> Hydrogen peroxide + Methylglyoxal + Ammonium  (cytosol)
   Genes: AOC3

2. Aldose reductase (ALR), EC 1.2.1.19, 1.2.1.23, 1.2.1.49
   H2O + Methylglyoxal + NADP+ -> 2 H+ + NADPH + Pyruvate  (cytosol)
   Genes: AKR1B1

3. 5-aminolevulinate synthase (ALASm), EC 2.3.1.37
   Glycine + H+ + Succinyl-CoA -> 5-Amino-4-oxopentanoate + CO2 + CoA  (mitochondrion)
   Genes: (ALAS2) or (GCAT) or (ALAS1) or (ALAS1)

4. betaine-homocysteine S-methyltransferase (BHMT), EC 2.1.1.5
   Glycine betaine + L-Homocysteine -> N,N-Dimethylglycine + L-Methionine  (cytosol)
   Genes: (BHMT2) or (BHMT)

5. choline dehydrogenase (FAD acceptor), mitochondrial (CHOLD2m), EC 1.1.99.1
   Choline + FAD -> Betaine aldehyde + FADH2  (mitochondrion)
   Genes: CHDH

6. betaine-aldehyde dehydrogenase, mitochondrial (BETALDHxm), EC 1.2.1.8
   Betaine aldehyde + H2O + NAD+ -> Glycine betaine + 2 H+ + NADH  (mitochondrion)

7. dimethylglycine dehydrogenase, mitochondrial (DMGDHm)
   N,N-Dimethylglycine + FAD + H2O -> FADH2 + Formaldehyde + Sarcosine  (mitochondrion)
   Genes: DMGDH

8. glycine C-acetyltransferase (GLYATm), EC 2.3.1.29, 2.3.1.37
   Acetyl-CoA + Glycine <-> L-2-Amino-3-oxobutanoate + CoA  (mitochondrion)
   Genes: GCAT

9. L-2-amino-3-oxobutanoate decarboxylation, mitochondrial  (spontaneous) (AOBUTDsm), EC 1.1.1.381
   L-2-Amino-3-oxobutanoate + H+ -> Aminoacetone + CO2  (mitochondrion)

10. glycine oxidase, perixosomal (GLYOp), EC 1.4.3.19, 1.4.3.3
   Glycine + H2O + O2 -> Glyoxylate + Hydrogen peroxide + Ammonium  (peroxisome)

11. phosphoglycerate dehydrogenase (PGCD), EC 1.1.1.95
   3-Phospho-D-glycerate + NAD+ -> 3-Phosphohydroxypyruvate + H+ + NADH  (cytosol)
   Genes: PHGDH

12. phosphoserine transaminase (PSERT), EC 2.6.1.52
   3-Phosphohydroxypyruvate + L-Glutamate -> 2-Oxoglutarate + O-Phospho-L-serine  (cytosol)
   Genes: (PSAT1) or (PSAT1)

13. phosphoserine phosphatase (L-serine) (PSP_L), EC 3.1.3.3
   H2O + O-Phospho-L-serine -> Phosphate + L-Serine  (cytosol)
   Genes: (PSPHP1) or (PSPH)

14. glycine hydroxymethyltransferase, reversible (GHMT2r), EC 2.1.2.1
   L-Serine + 5,6,7,8-Tetrahydrofolate <-> Glycine + H2O + 5,10-Methylenetetrahydrofolate  (cytosol)
   Genes: (SHMT1) or (SHMT1)

15. glycine N-methyltransferase (GNMT), EC 2.1.1.156, 2.1.1.162, 2.1.1.20
   S-Adenosyl-L-methionine + Glycine -> S-Adenosyl-L-homocysteine + H+ + Sarcosine  (cytosol)
   Genes: GNMT

16. L-Serine hydro-lyase (SERHL), EC 4.3.1.17
   L-Serine -> 2-Aminoacrylate + H2O  (cytosol)
   Genes: SDS

17. 2-Aminoacrylate hydrolysis (2AMACHYD), EC 4.3.1.17
   2-Aminoacrylate + H2O -> Ammonium + Pyruvate  (cytosol)

18. serine-pyruvate aminotransferase (irreversible), peroxisomal (SPTix), EC 2.6.1.51
   Pyruvate + L-Serine -> L-Alanine + Hydroxypyruvate  (peroxisome)
   Genes: AGXT

19. L-threonine deaminase (THRD_L), EC 4.3.1.19
   L-Threonine -> 2-Oxobutanoate + Ammonium  (cytosol)
   Genes: SDS

20. 2-Oxobutanoate dehydrogenase, cytosolic (OBDHc)
   2-Oxobutanoate + CoA + NAD+ -> CO2 + NADH + Propanoyl-CoA  (cytosol)

21. glycine-cleavage complex (lipoamide), mitochondrial (GCC2am), EC 1.4.4.2
   Glycine + H+ + Lipoamide <-> S-aminomethyldihydrolipoamide + CO2  (mitochondrion)
   Genes: (AMT) and (DLD) and (GLDC) and (GCSH)

22. glycine-cleavage system (lipoamide) irreversible, mitochondrial (GCC2bim), EC 2.1.2.10
   S-aminomethyldihydrolipoamide + 5,6,7,8-Tetrahydrofolate -> Dihydrolipoamide + 5,10-Methylenetetrahydrofolate + Ammonium  (mitochondrion)
   Genes: (AMT) and (DLD) and (GLDC) and (GCSH)

23. glycine-cleavage complex (lipoamide), mitochondrial (GCC2cm), EC 1.8.1, 1.8.1.4
   Dihydrolipoamide + NAD+ <-> H+ + Lipoamide + NADH  (mitochondrion)
   Genes: (AMT) and (DLD) and (GLDC) and (GCSH)

24. glycine-cleavage complex (lipoylprotein), mitochondrial (GCCam), EC 1.4.4.2
   Glycine + H+ + Lipoylprotein <-> S-Aminomethyldihydrolipoylprotein + CO2  (mitochondrion)
   Genes: (AMT) and (DLD) and (GLDC) and (GCSH)

25. glycine-cleavage complex (lipoylprotein) irreversible, mitochondrial (GCCbim), EC 2.1.2.10
   S-Aminomethyldihydrolipoylprotein + 5,6,7,8-Tetrahydrofolate -> Dihydrolipolprotein + 5,10-Methylenetetrahydrofolate + Ammonium  (mitochondrion)
   Genes: (AMT) and (DLD) and (GLDC) and (GCSH)

26. glycine-cleavage complex (lipoylprotein), mitochondrial (GCCcm), EC 1.8.1.4
   Dihydrolipolprotein + NAD+ <-> H+ + Lipoylprotein + NADH  (mitochondrion)
   Genes: (AMT) and (DLD) and (GLDC) and (GCSH)